# Ribosome - Alteromonas sp. BL110
KEGG pathway alta03010
Organism: Alteromonas sp. BL110 (Prokaryotes > Bacteria > other Gammaproteobacteria > Alteromonas)
Genes are placed on KEGG's reference pathway by orthology. The organism may not use every step.
Only part of this genome's gene assignments is listed here.
Class: Genetic Information Processing > Translation

Genes:
rplK (D1814_09450): large subunit ribosomal protein L11 [K02867]
D1814_04050: 50S ribosomal protein L13 [K02871]
rplU (D1814_04885): large subunit ribosomal protein L21 [K02888]
rpmG (D1814_07285): large subunit ribosomal protein L33 [K02913]
D1814_10060: 50S ribosomal protein L36 [K02919]
rpsR (D1814_09080): small subunit ribosomal protein S18 [K02963]
D1814_05880: 30S ribosomal protein S19 [K02965]
rpsB (D1814_03165): small subunit ribosomal protein S2 [K02967]
D1814_10075: 30S ribosomal protein S4 [K02986]
